# Fatty acid degradation - Escherichia coli O139:H28 E24377A (ETEC)
KEGG pathway ecw00071
Organism: Escherichia coli O139:H28 E24377A (ETEC) (Prokaryotes > Bacteria > Enterobacteria > Escherichia)
Genes are placed on KEGG's reference pathway by orthology. The organism may not use every step.
Class: Metabolism > Lipid metabolism

## beta-Oxidation (module M00087, complete in this genome)
1. Palmitoyl-CoA => trans-Hexadec-2-enoyl-CoA. Palmitoyl-CoA + FAD <=> trans-Hexadec-2-enoyl-CoA + FADH2 (R01279, EC 1.3.99.-). Catalysed by acyl-CoA dehydrogenase: fadE (EcE24377A_0253).
2. trans-Hexadec-2-enoyl-CoA <=> (S)-3-Hydroxyhexadecanoyl-CoA. (S)-3-Hydroxyhexadecanoyl-CoA <=> trans-Hexadec-2-enoyl-CoA + H2O (R04738, EC 4.2.1.17). Catalysed by enoyl-CoA hydratase: EcE24377A_1578; 3-hydroxyacyl-CoA dehydrogenase / enoyl-CoA hydratase / 3-hydroxybutyryl-CoA epimerase: fadJ (EcE24377A_2637); 3-hydroxyacyl-CoA dehydrogenase / enoyl-CoA hydratase / 3-hydroxybutyryl-CoA epimerase / enoyl-CoA isomerase: fadB (EcE24377A_4365).
3. (S)-3-Hydroxyhexadecanoyl-CoA <=> 3-Oxopalmitoyl-CoA. (S)-3-Hydroxyhexadecanoyl-CoA + NAD+ <=> 3-Oxopalmitoyl-CoA + NADH + H+ (R04737, EC 1.1.1.35). Catalysed by 3-hydroxyacyl-CoA dehydrogenase / enoyl-CoA hydratase / 3-hydroxybutyryl-CoA epimerase: fadJ; 3-hydroxyacyl-CoA dehydrogenase / enoyl-CoA hydratase / 3-hydroxybutyryl-CoA epimerase / enoyl-CoA isomerase: fadB.
4. 3-Oxopalmitoyl-CoA <=> Tetradecanoyl-CoA + Acetyl-CoA. Tetradecanoyl-CoA + Acetyl-CoA <=> CoA + 3-Oxopalmitoyl-CoA (R03991, EC 2.3.1.16). Catalysed by acetyl-CoA acyltransferase: fadI (EcE24377A_2638), fadA (EcE24377A_4364).
5. Tetradecanoyl-CoA => trans-Tetradec-2-enoyl-CoA. Tetradecanoyl-CoA + FAD <=> trans-Tetradec-2-enoyl-CoA + FADH2 (R03990, EC 1.3.99.-). Catalysed by acyl-CoA dehydrogenase: fadE.
6. trans-Tetradec-2-enoyl-CoA <=> (S)-3-Hydroxytetradecanoyl-CoA. (S)-3-Hydroxytetradecanoyl-CoA <=> trans-Tetradec-2-enoyl-CoA + H2O (R04740, EC 4.2.1.17). Catalysed by enoyl-CoA hydratase: EcE24377A_1578; 3-hydroxyacyl-CoA dehydrogenase / enoyl-CoA hydratase / 3-hydroxybutyryl-CoA epimerase: fadJ; 3-hydroxyacyl-CoA dehydrogenase / enoyl-CoA hydratase / 3-hydroxybutyryl-CoA epimerase / enoyl-CoA isomerase: fadB.
7. (S)-3-Hydroxytetradecanoyl-CoA <=> 3-Oxotetradecanoyl-CoA. (S)-3-Hydroxytetradecanoyl-CoA + NAD+ <=> 3-Oxotetradecanoyl-CoA + NADH (R04739, EC 1.1.1.35). Catalysed by 3-hydroxyacyl-CoA dehydrogenase / enoyl-CoA hydratase / 3-hydroxybutyryl-CoA epimerase: fadJ; 3-hydroxyacyl-CoA dehydrogenase / enoyl-CoA hydratase / 3-hydroxybutyryl-CoA epimerase / enoyl-CoA isomerase: fadB.
8. 3-Oxotetradecanoyl-CoA <=> Lauroyl-CoA + Acetyl-CoA. Lauroyl-CoA + Acetyl-CoA <=> CoA + 3-Oxotetradecanoyl-CoA (R03858, EC 2.3.1.16). Catalysed by acetyl-CoA acyltransferase: fadI, fadA.
9. Lauroyl-CoA => 2-trans-Dodecenoyl-CoA. Lauroyl-CoA + FAD <=> 2-trans-Dodecenoyl-CoA + FADH2 (R03857, EC 1.3.99.-). Catalysed by acyl-CoA dehydrogenase: fadE.
10. 2-trans-Dodecenoyl-CoA <=> (S)-3-Hydroxydodecanoyl-CoA. (S)-3-Hydroxydodecanoyl-CoA <=> 2-trans-Dodecenoyl-CoA + H2O (R04170, EC 4.2.1.17). Catalysed by enoyl-CoA hydratase: EcE24377A_1578; 3-hydroxyacyl-CoA dehydrogenase / enoyl-CoA hydratase / 3-hydroxybutyryl-CoA epimerase: fadJ; 3-hydroxyacyl-CoA dehydrogenase / enoyl-CoA hydratase / 3-hydroxybutyryl-CoA epimerase / enoyl-CoA isomerase: fadB.
11. (S)-3-Hydroxydodecanoyl-CoA <=> 3-Oxododecanoyl-CoA. (S)-3-Hydroxydodecanoyl-CoA + NAD+ <=> 3-Oxododecanoyl-CoA + NADH + H+ (R04741, EC 1.1.1.35). Catalysed by 3-hydroxyacyl-CoA dehydrogenase / enoyl-CoA hydratase / 3-hydroxybutyryl-CoA epimerase: fadJ; 3-hydroxyacyl-CoA dehydrogenase / enoyl-CoA hydratase / 3-hydroxybutyryl-CoA epimerase / enoyl-CoA isomerase: fadB.
12. 3-Oxododecanoyl-CoA <=> Decanoyl-CoA + Acetyl-CoA. Decanoyl-CoA + Acetyl-CoA <=> CoA + 3-Oxododecanoyl-CoA (R04742, EC 2.3.1.16). Catalysed by acetyl-CoA acyltransferase: fadI, fadA.
13. Decanoyl-CoA => trans-Dec-2-enoyl-CoA. Decanoyl-CoA + FAD <=> trans-Dec-2-enoyl-CoA + FADH2 (R04754, EC 1.3.99.-). Catalysed by acyl-CoA dehydrogenase: fadE.
14. trans-Dec-2-enoyl-CoA <=> (S)-Hydroxydecanoyl-CoA. (S)-Hydroxydecanoyl-CoA <=> trans-Dec-2-enoyl-CoA + H2O (R04744, EC 4.2.1.17). Catalysed by enoyl-CoA hydratase: EcE24377A_1578; 3-hydroxyacyl-CoA dehydrogenase / enoyl-CoA hydratase / 3-hydroxybutyryl-CoA epimerase: fadJ; 3-hydroxyacyl-CoA dehydrogenase / enoyl-CoA hydratase / 3-hydroxybutyryl-CoA epimerase / enoyl-CoA isomerase: fadB.
15. (S)-Hydroxydecanoyl-CoA <=> 3-Oxodecanoyl-CoA. Reaction R04743. No gene is listed for this step.
16. 3-Oxodecanoyl-CoA <=> Octanoyl-CoA + Acetyl-CoA. Octanoyl-CoA + Acetyl-CoA <=> CoA + 3-Oxodecanoyl-CoA (R03778, EC 2.3.1.16). Catalysed by acetyl-CoA acyltransferase: fadI, fadA.
17. Octanoyl-CoA => trans-Oct-2-enoyl-CoA. Octanoyl-CoA + FAD <=> trans-Oct-2-enoyl-CoA + FADH2 (R03777, EC 1.3.99.-). Catalysed by acyl-CoA dehydrogenase: fadE.
18. trans-Oct-2-enoyl-CoA <=> (S)-3-Hydroxyoctanoyl-CoA. (S)-3-Hydroxyoctanoyl-CoA <=> trans-Oct-2-enoyl-CoA + H2O (R04746, EC 4.2.1.17). Catalysed by enoyl-CoA hydratase: EcE24377A_1578; 3-hydroxyacyl-CoA dehydrogenase / enoyl-CoA hydratase / 3-hydroxybutyryl-CoA epimerase: fadJ; 3-hydroxyacyl-CoA dehydrogenase / enoyl-CoA hydratase / 3-hydroxybutyryl-CoA epimerase / enoyl-CoA isomerase: fadB.
19. (S)-3-Hydroxyoctanoyl-CoA <=> 3-Oxooctanoyl-CoA. (S)-3-Hydroxyoctanoyl-CoA + NAD+ <=> 3-Oxooctanoyl-CoA + NADH + H+ (R04745, EC 1.1.1.35). Catalysed by 3-hydroxyacyl-CoA dehydrogenase / enoyl-CoA hydratase / 3-hydroxybutyryl-CoA epimerase: fadJ; 3-hydroxyacyl-CoA dehydrogenase / enoyl-CoA hydratase / 3-hydroxybutyryl-CoA epimerase / enoyl-CoA isomerase: fadB.
20. 3-Oxooctanoyl-CoA <=> Hexanoyl-CoA + Acetyl-CoA. Hexanoyl-CoA + Acetyl-CoA <=> CoA + 3-Oxooctanoyl-CoA (R04747, EC 2.3.1.16). Catalysed by acetyl-CoA acyltransferase: fadI, fadA.
21. Hexanoyl-CoA => trans-Hex-2-enoyl-CoA. Hexanoyl-CoA + FAD <=> trans-Hex-2-enoyl-CoA + FADH2 (R04751, EC 1.3.99.-). Catalysed by acyl-CoA dehydrogenase: fadE.
22. trans-Hex-2-enoyl-CoA <=> (S)-Hydroxyhexanoyl-CoA. (S)-Hydroxyhexanoyl-CoA <=> trans-Hex-2-enoyl-CoA + H2O (R04749, EC 4.2.1.17). Catalysed by enoyl-CoA hydratase: EcE24377A_1578; 3-hydroxyacyl-CoA dehydrogenase / enoyl-CoA hydratase / 3-hydroxybutyryl-CoA epimerase: fadJ; 3-hydroxyacyl-CoA dehydrogenase / enoyl-CoA hydratase / 3-hydroxybutyryl-CoA epimerase / enoyl-CoA isomerase: fadB.
23. (S)-Hydroxyhexanoyl-CoA <=> 3-Oxohexanoyl-CoA. (S)-Hydroxyhexanoyl-CoA + NAD+ <=> 3-Oxohexanoyl-CoA + NADH + H+ (R04748, EC 1.1.1.35). Catalysed by 3-hydroxyacyl-CoA dehydrogenase / enoyl-CoA hydratase / 3-hydroxybutyryl-CoA epimerase: fadJ; 3-hydroxyacyl-CoA dehydrogenase / enoyl-CoA hydratase / 3-hydroxybutyryl-CoA epimerase / enoyl-CoA isomerase: fadB.
24. 3-Oxohexanoyl-CoA <=> Butanoyl-CoA + Acetyl-CoA. Acetyl-CoA + Butanoyl-CoA <=> CoA + 3-Oxohexanoyl-CoA (R01177, EC 2.3.1.16, 2.3.1.9). Catalysed by acetyl-CoA C-acetyltransferase: EcE24377A_1668, EcE24377A_3166; acetyl-CoA acyltransferase: fadI, fadA.
25. Butanoyl-CoA => Crotonoyl-CoA. Butanoyl-CoA + FAD <=> FADH2 + Crotonoyl-CoA (R01175, EC 1.3.99.-). Catalysed by acyl-CoA dehydrogenase: fadE.
26. Crotonoyl-CoA <=> (S)-3-Hydroxybutanoyl-CoA. (S)-3-Hydroxybutanoyl-CoA <=> Crotonoyl-CoA + H2O (R03026, EC 4.2.1.17). Catalysed by enoyl-CoA hydratase: EcE24377A_1578; 3-hydroxyacyl-CoA dehydrogenase / enoyl-CoA hydratase / 3-hydroxybutyryl-CoA epimerase: fadJ; 3-hydroxyacyl-CoA dehydrogenase / enoyl-CoA hydratase / 3-hydroxybutyryl-CoA epimerase / enoyl-CoA isomerase: fadB.
27. (S)-3-Hydroxybutanoyl-CoA <=> Acetoacetyl-CoA. (S)-3-Hydroxybutanoyl-CoA + NAD+ <=> Acetoacetyl-CoA + NADH + H+ (R01975, EC 1.1.1.35). Catalysed by 3-hydroxyacyl-CoA dehydrogenase / enoyl-CoA hydratase / 3-hydroxybutyryl-CoA epimerase: fadJ; 3-hydroxyacyl-CoA dehydrogenase / enoyl-CoA hydratase / 3-hydroxybutyryl-CoA epimerase / enoyl-CoA isomerase: fadB.
28. Acetoacetyl-CoA <=> Acetyl-CoA. 2 Acetyl-CoA <=> CoA + Acetoacetyl-CoA (R00238, EC 2.3.1.16, 2.3.1.9). Catalysed by acetyl-CoA C-acetyltransferase: EcE24377A_1668, EcE24377A_3166; acetyl-CoA acyltransferase: fadI, fadA.

## Further reactions
Hexadecanoic acid <=> Palmitoyl-CoA. ATP + Hexadecanoic acid + CoA <=> AMP + Palmitoyl-CoA + Diphosphate (R01280, EC 6.2.1.3). Catalysed by long-chain-fatty-acid---CoA ligase: fadD (EcE24377A_2031).
(S)-3-Hydroxybutanoyl-CoA <=> (R)-3-Hydroxybutanoyl-CoA (R03276, EC 5.1.2.3). Catalysed by 3-hydroxyacyl-CoA dehydrogenase / enoyl-CoA hydratase / 3-hydroxybutyryl-CoA epimerase: fadJ; 3-hydroxyacyl-CoA dehydrogenase / enoyl-CoA hydratase / 3-hydroxybutyryl-CoA epimerase / enoyl-CoA isomerase: fadB.
Acyl-carrier protein + Long-chain fatty acid <=> Long-chain acyl-[acyl-carrier protein]. ATP + Long-chain fatty acid + Acyl-carrier protein <=> AMP + Diphosphate + Long-chain acyl-[acyl-carrier protein] (R01406, EC 6.2.1.20). Catalysed by acyl-[acyl-carrier-protein]-phospholipid O-acyltransferase / long-chain-fatty-acid--[acyl-carrier-protein] ligase: aas (EcE24377A_3156).
cis,cis-3,6-Dodecadienoyl-CoA <=> trans,cis-Lauro-2,6-dienoyl-CoA (R04756, EC 5.3.3.8). Catalysed by 3-hydroxyacyl-CoA dehydrogenase / enoyl-CoA hydratase / 3-hydroxybutyryl-CoA epimerase / enoyl-CoA isomerase: fadB.
Primary alcohol <=> Aldehyde. Primary alcohol + NAD+ <=> Aldehyde + NADH + H+ (R00623, EC 1.1.1.1). Catalysed by S-(hydroxymethyl)glutathione dehydrogenase / alcohol dehydrogenase: EcE24377A_0381; acetaldehyde dehydrogenase / alcohol dehydrogenase: adhE (EcE24377A_1389); alcohol dehydrogenase, propanol-preferring: EcE24377A_1660; alcohol dehydrogenase: adhB (EcE24377A_4087).
Oxidized rubredoxin => Reduced rubredoxin. 2 Reduced rubredoxin + NAD+ + H+ <=> 2 Oxidized rubredoxin + NADH (R02000, EC 1.18.1.3). Catalysed by 3-phenylpropionate/trans-cinnamate dioxygenase ferredoxin reductase component: hcaD (EcE24377A_2827).

## Modules complete in this genome
beta-Oxidation, acyl-CoA synthesis (M00086)
beta-Oxidation (M00087)
